PHAs Metabolism in an organism or community that the file does not name
Subsystem of R. opacus PD630 (LBLQMM/RhodococcusGSM), a genome-scale metabolic model of an organism or community that the file does not name. It holds 19 reactions and 3 genes.
The model file names no subsystems; reactions are grouped by the subsystem or pathway that their identifiers have in BiGG, VMH, KEGG or MetaCyc, so a group may be only a fragment of its pathway.

1. 3R  3 Hydroxyacyl CoANADP oxidoreductase (RHACOAR100), EC 1.1.1.36
   3-Oxodecanoyl-CoA + H+ + Nicotinamide adenine dinucleotide phosphate - reduced ⇌ Nicotinamide adenine dinucleotide phosphate + (R)-Hydroxydecanoyl-CoA  (cytosol)
   Genes: WP_005248746.1

2. PHAPC100
   (R)-Hydroxydecanoyl-CoA + Medium-chain length Polyhydroxyalkanoate growing. → Coenzyme A + C10:0-Medium-chain length Polyhydroxyalkanoate.  (cytosol)
   Genes: WP_005237952.1

3. DPHAPC100
   Coenzyme A + C10:0-Medium-chain length Polyhydroxyalkanoate. → (R)-Hydroxydecanoyl-CoA + Medium-chain length Polyhydroxyalkanoate growing.  (cytosol)
   Genes: WP_025431576.1

4. PHAPC120
   (R)-3-Hydroxydodecanoyl-CoA + Medium-chain length Polyhydroxyalkanoate growing. → Coenzyme A + C12:0-Medium-chain length Polyhydroxyalkanoate.  (cytosol)
   Genes: WP_005237952.1

5. DPHAPC120
   Coenzyme A + C12:0-Medium-chain length Polyhydroxyalkanoate. → (R)-3-Hydroxydodecanoyl-CoA + Medium-chain length Polyhydroxyalkanoate growing.  (cytosol)
   Genes: WP_025431576.1

6. R  Hydroxyacyl CoANADP oxidoreductase (RHACOAR120)
   3-Oxododecanoyl-CoA + H+ + Nicotinamide adenine dinucleotide phosphate - reduced ⇌ Nicotinamide adenine dinucleotide phosphate + (R)-3-Hydroxydodecanoyl-CoA  (cytosol)
   Genes: WP_005248746.1

7. PHAPC121
   (R)-Hydroxydodecanoyl-5-en-CoA + Medium-chain length Polyhydroxyalkanoate growing. → Coenzyme A + C12:1-Medium-chain length Polyhydroxyalkanoate.  (cytosol)
   Genes: WP_005237952.1

8. DPHAPC121
   Coenzyme A + C12:1-Medium-chain length Polyhydroxyalkanoate. → (R)-Hydroxydodecanoyl-5-en-CoA + Medium-chain length Polyhydroxyalkanoate growing.  (cytosol)
   Genes: WP_025431576.1

9. PHAPC140
   (R)-3-hydroxytetradecanoyl-coa + Medium-chain length Polyhydroxyalkanoate growing. → Coenzyme A + C14:0-Medium-chain length Polyhydroxyalkanoate.  (cytosol)
   Genes: WP_005237952.1

10. DPHAPC140
   Coenzyme A + C14:0-Medium-chain length Polyhydroxyalkanoate. → (R)-3-hydroxytetradecanoyl-coa + Medium-chain length Polyhydroxyalkanoate growing.  (cytosol)
   Genes: WP_025431576.1

11. 3R  3 Hydroxyacyl CoANADP oxidoreductase (RHACOAR140), EC 1.1.1.36
   3-Oxotetradecanoyl-CoA + H+ + Nicotinamide adenine dinucleotide phosphate - reduced ⇌ Nicotinamide adenine dinucleotide phosphate + (R)-3-hydroxytetradecanoyl-coa  (cytosol)
   Genes: WP_005248746.1

12. PHAPC141
   (R)-3-hydroxy-cis-myristol-7-eoyl-CoA + Medium-chain length Polyhydroxyalkanoate growing. → Coenzyme A + C14:1-Medium-chain length Polyhydroxyalkanoate.  (cytosol)
   Genes: WP_005237952.1

13. DPHAPC141
   Coenzyme A + C14:1-Medium-chain length Polyhydroxyalkanoate. → (R)-3-hydroxy-cis-myristol-7-eoyl-CoA + Medium-chain length Polyhydroxyalkanoate growing.  (cytosol)
   Genes: WP_025431576.1

14. PHAPC60
   (R)-Hydroxyhexanoyl-CoA + Medium-chain length Polyhydroxyalkanoate growing. → Coenzyme A + C6:0-Medium-chain length Polyhydroxyalkanoate  (cytosol)
   Genes: WP_005237952.1

15. DPHAPC60
   Coenzyme A + C6:0-Medium-chain length Polyhydroxyalkanoate → (R)-Hydroxyhexanoyl-CoA + Medium-chain length Polyhydroxyalkanoate growing.  (cytosol)
   Genes: WP_025431576.1

16. 3R  3 Hydroxyacyl CoANADP oxidoreductase (RHACOAR60), EC 1.1.1.36
   3-Oxohexanoyl-CoA + H+ + Nicotinamide adenine dinucleotide phosphate - reduced ⇌ Nicotinamide adenine dinucleotide phosphate + (R)-Hydroxyhexanoyl-CoA  (cytosol)
   Genes: WP_005248746.1

17. PHAPC80
   (R)-Hydroxyoctanoyl-CoA + Medium-chain length Polyhydroxyalkanoate growing. → Coenzyme A + C8:0-Medium-chain length Polyhydroxyalkanoate.  (cytosol)
   Genes: WP_005237952.1

18. DPHAPC80
   Coenzyme A + C8:0-Medium-chain length Polyhydroxyalkanoate. → (R)-Hydroxyoctanoyl-CoA + Medium-chain length Polyhydroxyalkanoate growing.  (cytosol)
   Genes: WP_025431576.1

19. 3R  3 Hydroxyacyl CoANADP oxidoreductase (RHACOAR80), EC 1.1.1.36
   3-Oxooctanoyl-CoA + H+ + Nicotinamide adenine dinucleotide phosphate - reduced ⇌ Nicotinamide adenine dinucleotide phosphate + (R)-Hydroxyoctanoyl-CoA  (cytosol)
   Genes: WP_005248746.1

Genes: WP_025431576.1, WP_005237952.1, WP_005248746.1